nucleoside and nucleotide degradation (archaea) in an organism or community that the file does not name
Subsystem of filtered-Reactions.tbl (DriesClose/Validation-PaRMMoSaHN), a genome-scale metabolic model of an organism or community that the file does not name. It holds 11 reactions and 1 gene.

reaction | equation | compartment | EC | gene rule | PMID
rxn01138_c0: Adenosine:phosphate alpha-D-ribosyltransferase | Phosphate + Adenosine <-> Adenine + Ribose 1-phosphate | cytosol | 2.4.2.1 | KMAKEL_05730 | -
rxn01859_c0: Deoxyadenosine:orthophosphate ribosyltransferase | Phosphate + Deoxyadenosine <-> Adenine + deoxyribose-1-phosphate | cytosol | 2.4.2.1 | KMAKEL_05730 | -
rxn01446_c0: Deoxyguanosine:orthophosphate ribosyltransferase | Phosphate + Deoxyguanosine <-> Guanine + deoxyribose-1-phosphate | cytosol | 2.4.2.1 | KMAKEL_05730 | -
rxn01548_c0: guanosine:phosphate alpha-D-ribosyltransferase | Phosphate + Guanosine <-> Ribose 1-phosphate + Guanine | cytosol | 2.4.2.1 | KMAKEL_05730 | -
rxn01358_c0: inosine:phosphate alpha-D-ribosyltransferase | Phosphate + Inosine <-> Ribose 1-phosphate + HYXN | cytosol | 2.4.2.1 | KMAKEL_05730 | -
rxn01985_c0: Deoxyinosine:orthophosphate ribosyltransferase | Phosphate + Deoxyinosine <-> HYXN + deoxyribose-1-phosphate | cytosol | 2.4.2.1 | KMAKEL_05730 | -
rxn01799_c0: deoxyuridine:orthophosphate 2-deoxy-D-ribosyltransferase | Phosphate + Deoxyuridine <-> Uracil + deoxyribose-1-phosphate | cytosol | 2.4.2.1 | KMAKEL_05730 | -
rxn01684_c0: purine-nucleoside:phosphate ribosyltransferase | Phosphate + Nebularine <-> Ribose 1-phosphate + Purine | cytosol | 2.4.2.1 | KMAKEL_05730 | -
rxn01646_c0: N-Ribosylnicotinamide:orthophosphate ribosyltransferase | Phosphate + N-Ribosylnicotinamide -> H+ + Ribose 1-phosphate + Nicotinamide | cytosol | 2.4.2.1 | KMAKEL_05730 | -
rxn01647_c0: Nicotinate D-ribonucleoside:orthophosphate ribosyltransferase | Phosphate + Nicotinate D-ribonucleoside -> H+ + Ribose 1-phosphate + Niacin | cytosol | 2.4.2.1 | KMAKEL_05730 | -
rxn01649_c0: Xanthosine:orthophosphate ribosyltransferase | Phosphate + Xanthosine -> Ribose 1-phosphate + XAN | cytosol | 2.4.2.1 | KMAKEL_05730 | -